AGORA2 Escherichia coli 10 0821: Nitrogen metabolism
Organism: Escherichia coli 10 0821
7 reactions and 6 genes.

reaction | equation | compartment | EC | gene rule | PMID
carbamate hydro-lyase | Cyanate + H2O => Carbamate | cytosol | 4.2.1.104 | BD73_RS20635 or WP_000616247.1 | -
carbamate hydro-lyase | Carbamate + 2 H+ <=> CO2 + Ammonium | cytosol | 4.2.1.104 | WP_000616247.1 or BD73_RS20635 | -
Cyanate C-N-lyase | Cyanate + H+ + Bicarbonate <=> Carbamate + CO2 | cytosol | - | BD73_RS20635 or WP_000616247.1 | -
NADH:hydroxylamine oxidoreductase | H2O + NAD+ + Ammonium <=> 2 H+ + Hydroxylamine + NADH | cytosol | - | BD73_RS17935 or WP_000458817.1 | -
nitric oxide dioxygenase | NADH + 2 Nitric oxide + 2 O2 => H+ + NAD+ + 2 Nitrate | cytosol | 1.14.12.17 | 1005469.3.3296_88.peg | -
nitric oxide dioxygenase | NADPH + 2 Nitric oxide + 2 O2 => H+ + NADP+ + 2 Nitrate | cytosol | 1.14.12.17 | 1005469.3.3296_88.peg | -
Ureidoglycolate hydrolase | H2O + 2 H+ + (-)-Ureidoglycolate => CO2 + glyoxylate + 2 Ammonium | cytosol | 3.5.3.19 | BD73_RS19780 | -